KBase model GCF_001302585.1: Cofactor and Prosthetic Group Biosynthesis
Organism: Kibdelosporangium phytohabitans
5 reactions and 17 genes.
The model file names no subsystems; reactions are grouped by the subsystem or pathway that their identifiers have in BiGG, VMH, KEGG or MetaCyc, so a group may be only a fragment of its pathway.

- S-Adenosyl-L-methionine + S + Dethiobiotin -> L-Methionine + H+ + BIOT + 5'-Deoxyadenosine in the cytosol. Biotin synthase (EC 2.8.1.6), encoded by AOZ06_RS06120 and AOZ06_RS43530.
- NADH + H+ + 2-C-methyl-D-erythritol2-4-cyclodiphosphate -> H2O + NAD + 1-Hydroxy-2-methyl-2-butenyl 4-diphosphate in the cytosol. 2C-methyl-D-erythritol 2,4 cyclodiphosphate dehydratase, encoded by AOZ06_RS22630 and AOZ06_RS44500 and AOZ06_RS40360.
- ATP + L-Tyrosine + L-Cysteine + 1-deoxy-D-xylulose5-phosphate -> H2O + CO2 + PPi + AMP + L-Alanine + 2 H+ + 4-Methyl-5--2-phosphoethyl-thiazole + 4-Hydroxy-benzylalcohol in the cytosol. thiazole phosphate synthesis, encoded by AOZ06_RS43470 and AOZ06_RS44315 and AOZ06_RS21180 and AOZ06_RS45740 and AOZ06_RS07100 and AOZ06_RS22850 and AOZ06_RS43635 and AOZ06_RS31220 and AOZ06_RS23995 and AOZ06_RS02615 and AOZ06_RS01030.
- S-Adenosyl-L-methionine + 2 H+ + Cobalt-precorrin 2 <-> S-Adenosyl-homocysteine + Cobalt-precorrin 3 in the cytosol. Cobalt-precorrin-2 C(20)-methyltransferase (EC 2.1.1.151), encoded by AOZ06_RS33705.
- S-Adenosyl-L-methionine + 2-Demethylmenaquinone 8 -> S-Adenosyl-homocysteine + H+ + Menaquinone 8 in the cytosol. S-adenosylmethione:2-demethylmenaquinone methyltransferase, no gene assigned.

Genes: AOZ06_RS06120, AOZ06_RS43530, AOZ06_RS22630, AOZ06_RS44500, AOZ06_RS40360, AOZ06_RS43470, AOZ06_RS44315, AOZ06_RS21180, AOZ06_RS45740, AOZ06_RS07100, AOZ06_RS22850, AOZ06_RS43635, AOZ06_RS31220, AOZ06_RS23995, AOZ06_RS02615, AOZ06_RS01030, AOZ06_RS33705